Aminosugar metabolism in Cutibacterium acnes HL002PA1
Subsystem of AGORA2 Cutibacterium acnes HL002PA1, a genome-scale metabolic model of Cutibacterium acnes HL002PA1, version 2.01. It holds 15 reactions and 23 genes.

1. Hexosaminidase, EC 3.2.1.52
   N,N-diacetylchitobiose + Water ⇌ 2 N-acetyl-D-glucosamine  (cytosol)
   Genes: HMPREF9613_RS09855 or WP_002525730.1 or HMPREF9613_RS01510 or HMPREF9613_RS00740

2. CDPglucose 4,6-hydro-lyase, EC 4.2.1.45
   CDPglucose → CDP-4-dehydro-6-deoxy-D-glucose + Water  (cytosol)
   Genes: WP_032504331.1 or HMPREF9613_RS09850

3. UDPglucosamine 4-epimerase
   UDP-glucosamine ⇌ UDP-galactosamine  (cytosol)
   Genes: HMPREF9613_RS09100

4. UDP-N-Acetylglucosamine Diphosphorylase, EC 2.7.7.23
   N-Acetyl-D-glucosamine 1-phosphate + proton + UTP → Diphosphate + UDP-N-acetyl-alpha-D-glucosamine(2-)  (cytosol)
   Genes: 765115.3.1413_5_4.peg or 765115.3.900_5_4.peg

5. UDP-N-acetylglucosamine 2-epimerase, EC 5.1.3.14
   UDP-N-acetyl-alpha-D-glucosamine(2-) ⇌ UDP-N-acetyl-D-mannosamine  (cytosol)
   Genes: HMPREF9613_RS08670

6. beta-1,4-N-acetylmannosaminyltransferase, EC 2.4.1.187
   UDP-N-acetyl-D-mannosamine + Undecaprenyl diphospho N-acetyl-glucosamine ⇌ N-Acetyl-beta-D-mannosaminyl-1,4-N-acetyl-D- glucosaminyldiphosphoundecaprenol + proton + UDP  (cytosol)

7. UDP-N-acetyl-D-glucosamine 2-epimerase (Hydrolysis), EC 3.2.1.183, 5.1.3.14, 5.1.3.7
   Water + UDP-N-acetyl-alpha-D-glucosamine(2-) ⇌ N-acetyl-D-mannosamine + proton + UDP  (cytosol)
   Genes: HMPREF9613_RS08670

8. N-Acetyl-D-Mannosamine Kinase, EC 2.7.1.60
   N-acetyl-D-mannosamine + ATP → N-acetyl-D-mannosamine 6-phosphate(2-) + ADP + proton  (cytosol)
   Genes: HMPREF9613_RS09015

9. N-acetylmannosamine 6-phosphate epimerase, EC 5.1.3.9
   N-acetyl-D-mannosamine 6-phosphate(2-) ⇌ N-acetyl-D-glucosamine 6-phosphate(2-)  (cytosol)
   Genes: WP_002517172.1 or HMPREF9613_RS10590 or WP_002518076.1 or HMPREF9613_RS08010

10. N-Acetylglucosamine-6-Phosphate Deacetylase, EC 3.5.1.25
   N-acetyl-D-glucosamine 6-phosphate(2-) + Water → Acetate + D-Glucosamine 6-phosphate  (cytosol)
   Genes: HMPREF9613_RS07150 or WP_002516723.1

11. Glucosamine-6-Phosphate Deaminase, EC 3.5.99.6
   D-Glucosamine 6-phosphate + Water → D-Fructose 6-phosphate + Ammonium  (cytosol)
   Genes: HMPREF9613_RS07190 or WP_002524734.1

12. Glutamine-Fructose-6-Phosphate Transaminase, EC 2.6.1.16
   D-Fructose 6-phosphate + L-glutamine → D-Glucosamine 6-phosphate + L-glutamate  (cytosol)
   Genes: 765115.3.1928.peg

13. N-Acetyl-D-mannosamine 6-phosphate hydrolase
   N-acetyl-D-mannosamine + hydrogenphosphate ⇌ N-acetyl-D-mannosamine 6-phosphate(2-) + Water  (cytosol)
   Genes: WP_032500099.1

14. UDP-N-Acetylglucosamine 4-Epimerase, EC 5.1.3.7
   UDP-N-acetyl-alpha-D-glucosamine(2-) ⇌ UDP-N-acetyl-D-galactosamine(2-)  (cytosol)
   Genes: HMPREF9613_RS09100

15. UDP-N-acetylglucosamine 1-carboxyvinyltransferase (EC 2.5.1.7)
   Phosphoenolpyruvate + UDP-N-acetyl-alpha-D-glucosamine(2-) ⇌ hydrogenphosphate + UDP-N-acetyl-3-O-(1-carboxyvinyl)-D-glucosamine  (cytosol)
   Genes: HMPREF9613_RS03075 or WP_002517919.1